# Degradation of aromatic compounds - Halomonas sp. BDJS001
KEGG pathway habd01220
Organism: Halomonas sp. BDJS001 (Prokaryotes > Bacteria > other Gammaproteobacteria > Halomonas)
Derived from the reference map by orthology, which does not show that the pathway is active here.
Class: Pathway map

[Benzoate degradation, benzoate => catechol / methylbenzoate => methylcatechol (module M00551, complete in this genome)]
Step 1: Benzoate => (1R,6S)-1,6-Dihydroxycyclohexa-2,4-diene-1-carboxylate. Benzoate + NADH + H+ + Oxygen <=> (1R,6S)-1,6-Dihydroxycyclohexa-2,4-diene-1-carboxylate + NAD+ (R05621, EC 1.14.12.10). Catalysed by benzoate/toluate 1,2-dioxygenase subunit alpha: OM794_22025; benzoate/toluate 1,2-dioxygenase subunit beta: benB (OM794_22020); benzoate/toluate 1,2-dioxygenase reductase component: benC (OM794_22015).
Step 2: (1R,6S)-1,6-Dihydroxycyclohexa-2,4-diene-1-carboxylate => Catechol. (1R,6S)-1,6-Dihydroxycyclohexa-2,4-diene-1-carboxylate + NAD+ <=> Catechol + NADH + CO2 + H+ (R00813, EC 1.3.1.25). Catalysed by dihydroxycyclohexadiene carboxylate dehydrogenase: benD (OM794_22010).
Step 3: New starting compound: Toluate => cis-1,2-Dihydroxy-4-methylcyclohexa-3,5-diene-1-carboxylate. Toluate + Oxygen + NADH + H+ <=> cis-1,2-Dihydroxy-4-methylcyclohexa-3,5-diene-1-carboxylate + NAD+ (R05290, EC 1.14.12.-). Catalysed by benzoate/toluate 1,2-dioxygenase subunit alpha: OM794_22025; benzoate/toluate 1,2-dioxygenase subunit beta: benB; benzoate/toluate 1,2-dioxygenase reductase component: benC.
Step 4: cis-1,2-Dihydroxy-4-methylcyclohexa-3,5-diene-1-carboxylate => 4-Methylcatechol. cis-1,2-Dihydroxy-4-methylcyclohexa-3,5-diene-1-carboxylate + NAD+ <=> 4-Methylcatechol + CO2 + NADH + H+ (R05292, EC 1.3.1.67). Catalysed by dihydroxycyclohexadiene carboxylate dehydrogenase: benD.
Step 5: New starting compound: o-Toluate => 1,2-Dihydroxy-6-methylcyclohexa-3,5-dienecarboxylate. o-Toluate + Oxygen + NADH + H+ <=> 1,2-Dihydroxy-6-methylcyclohexa-3,5-dienecarboxylate + NAD+ (R05428, EC 1.14.12.-). Catalysed by benzoate/toluate 1,2-dioxygenase subunit alpha: OM794_22025; benzoate/toluate 1,2-dioxygenase subunit beta: benB; benzoate/toluate 1,2-dioxygenase reductase component: benC.
Step 6: 1,2-Dihydroxy-6-methylcyclohexa-3,5-dienecarboxylate => 2,3-Dihydroxytoluene. 1,2-Dihydroxy-6-methylcyclohexa-3,5-dienecarboxylate + NAD+ <=> 2,3-Dihydroxytoluene + NADH + CO2 + H+ (R05314, EC 1.3.1.68). Catalysed by dihydroxycyclohexadiene carboxylate dehydrogenase: benD.
Step 7: New starting compound: m-Methylbenzoate => 1,6-Dihydroxy-5-methylcyclohexa-2,4-dienecarboxylate. m-Methylbenzoate + NADH + Oxygen + H+ <=> 1,6-Dihydroxy-5-methylcyclohexa-2,4-dienecarboxylate + NAD+ (R05665, EC 1.14.12.-). Catalysed by benzoate/toluate 1,2-dioxygenase subunit alpha: OM794_22025; benzoate/toluate 1,2-dioxygenase subunit beta: benB; benzoate/toluate 1,2-dioxygenase reductase component: benC.
Step 8: 1,6-Dihydroxy-5-methylcyclohexa-2,4-dienecarboxylate => 2,3-Dihydroxytoluene. 1,6-Dihydroxy-5-methylcyclohexa-2,4-dienecarboxylate + NAD+ <=> 2,3-Dihydroxytoluene + CO2 + NADH + H+ (R05309, EC 1.3.1.-). Catalysed by dihydroxycyclohexadiene carboxylate dehydrogenase: benD.

[Catechol ortho-cleavage, catechol => 3-oxoadipate (module M00568, complete in this genome)]
Step 1: Catechol => cis,cis-Muconate. Catechol + Oxygen <=> cis,cis-Muconate (R00817, EC 1.13.11.1). Catalysed by catechol 1,2-dioxygenase: catA (OM794_22000), catA (OM794_22030).
Step 2: cis,cis-Muconate <=> (S)-5-Oxo-2,5-dihydrofuran-2-acetate (R06989, EC 5.5.1.1). Catalysed by muconate cycloisomerase: OM794_22040.
Step 3: (S)-5-Oxo-2,5-dihydrofuran-2-acetate <=> 2-Oxo-2,3-dihydrofuran-5-acetate (R06990, EC 5.3.3.4). Catalysed by muconolactone D-isomerase: catC (OM794_22035).
Step 4: 2-Oxo-2,3-dihydrofuran-5-acetate => 3-Oxoadipate. 2-Oxo-2,3-dihydrofuran-5-acetate + H2O <=> 3-Oxoadipate (R02991, EC 3.1.1.24). Catalysed by 3-oxoadipate enol-lactonase / 4-carboxymuconolactone decarboxylase: OM794_22420.

[Further reactions]
- 2-Hydroxymuconate <=> gamma-Oxalocrotonate (R03966, EC 5.3.2.6). Catalysed by 4-oxalocrotonate tautomerase: OM794_05310, OM794_22125, OM794_22360.
- gamma-Oxalocrotonate => 2-Hydroxy-2,4-pentadienoate. gamma-Oxalocrotonate <=> 2-Hydroxy-2,4-pentadienoate + CO2 (R02602, EC 4.1.1.77). Catalysed by 2-oxo-3-hexenedioate decarboxylase: OM794_22355.
- 4-Hydroxy-2-oxopentanoate => Pyruvate + Acetaldehyde. Acetaldehyde + Pyruvate <=> 4-Hydroxy-2-oxopentanoate (R00750, EC 4.1.3.39). Catalysed by 4-hydroxy 2-oxovalerate aldolase: dmpG (OM794_22370).
- Acetaldehyde => Acetyl-CoA. Acetaldehyde + CoA + NAD+ <=> Acetyl-CoA + NADH + H+ (R00228, EC 1.2.1.10). Catalysed by acetaldehyde dehydrogenase: OM794_22365.
- 2-Hydroxy-5-methyl-cis,cis-muconate <=> 2-Oxo-5-methyl-cis-muconate (R05389, EC 5.3.2.6). Catalysed by 4-oxalocrotonate tautomerase: OM794_05310, OM794_22125, OM794_22360.
- 2-Oxo-5-methyl-cis-muconate => 2-Hydroxy-cis-hex-2,4-dienoate. 2-Oxo-5-methyl-cis-muconate <=> 2-Hydroxy-cis-hex-2,4-dienoate + CO2 (R05374, EC 4.1.1.77). Catalysed by 2-oxo-3-hexenedioate decarboxylase: OM794_22355.
- trans-3-Hydroxycinnamate => trans-2,3-Dihydroxycinnamate. trans-3-Hydroxycinnamate + Oxygen + NADH + H+ <=> trans-2,3-Dihydroxycinnamate + H2O + NAD+ (R06787, EC 1.14.13.127). Catalysed by 3-(3-hydroxy-phenyl)propionate hydroxylase: OM794_20695.
- 4-Methylbenzyl alcohol => p-Tolualdehyde. 4-Methylbenzyl alcohol + NAD+ <=> p-Tolualdehyde + NADH + H+ (R05282, EC 1.1.1.90). Catalysed by aryl-alcohol dehydrogenase: OM794_10185.
- 2-Methylbenzyl alcohol => 2-Methylbenzaldehyde. 2-Methylbenzyl alcohol + NAD+ <=> 2-Methylbenzaldehyde + NADH + H+ (R05348, EC 1.1.1.90). Catalysed by aryl-alcohol dehydrogenase: OM794_10185.
- 3-Methylbenzyl alcohol => 3-Methylbenzaldehyde. 3-Methylbenzyl alcohol + NAD+ <=> 3-Methylbenzaldehyde + NADH + H+ (R05347, EC 1.1.1.90). Catalysed by aryl-alcohol dehydrogenase: OM794_10185.
- Benzyl alcohol => Benzaldehyde. Benzyl alcohol + NAD+ <=> Benzaldehyde + NADH + H+ (R01763, EC 1.1.1.90). Catalysed by aryl-alcohol dehydrogenase: OM794_10185.
- 4-Methylcatechol => 3-Methyl-cis,cis-hexadienedioate. 4-Methylcatechol + Oxygen <=> 3-Methyl-cis,cis-hexadienedioate (R05299, EC 1.13.11.1). Catalysed by catechol 1,2-dioxygenase: catA.
- 3-Methyl-cis,cis-hexadienedioate <=> 3-Methylmuconolactone (R09229, EC 5.5.1.1). Catalysed by muconate cycloisomerase: OM794_22040.
- Toluate => cis-1,2-Dihydroxy-4-methylcyclohexa-3,5-diene-1-carboxylate. Toluate + Oxygen + NADPH + H+ <=> cis-1,2-Dihydroxy-4-methylcyclohexa-3,5-diene-1-carboxylate + NADP+ (R05291, EC 1.14.12.-). Catalysed by benzoate/toluate 1,2-dioxygenase subunit alpha: OM794_22025; benzoate/toluate 1,2-dioxygenase subunit beta: benB; benzoate/toluate 1,2-dioxygenase reductase component: benC.
- cis-1,2-Dihydroxy-4-methylcyclohexa-3,5-diene-1-carboxylate => 4-Methylcatechol. cis-1,2-Dihydroxy-4-methylcyclohexa-3,5-diene-1-carboxylate + NADP+ <=> 4-Methylcatechol + CO2 + NADPH + H+ (R05293, EC 1.3.1.67). Catalysed by dihydroxycyclohexadiene carboxylate dehydrogenase: benD.
- 3,4-Dihydroxybenzoate => 3-Carboxy-cis,cis-muconate. 3,4-Dihydroxybenzoate + Oxygen <=> 3-Carboxy-cis,cis-muconate (R01631, EC 1.13.11.3). Catalysed by protocatechuate 3,4-dioxygenase, alpha subunit: pcaG (OM794_22405); protocatechuate 3,4-dioxygenase, beta subunit: pcaH (OM794_22410).
- 3-Carboxy-cis,cis-muconate => 2-Carboxy-2,5-dihydro-5-oxofuran-2-acetate. 2-Carboxy-2,5-dihydro-5-oxofuran-2-acetate <=> 3-Carboxy-cis,cis-muconate (R03307, EC 5.5.1.2). Catalysed by 3-carboxy-cis,cis-muconate cycloisomerase: OM794_22440.
- 2-Carboxy-2,5-dihydro-5-oxofuran-2-acetate => 2-Oxo-2,3-dihydrofuran-5-acetate. 2-Carboxy-2,5-dihydro-5-oxofuran-2-acetate <=> 2-Oxo-2,3-dihydrofuran-5-acetate + CO2 (R03470, EC 4.1.1.44). Catalysed by 4-carboxymuconolactone decarboxylase: OM794_03925; 3-oxoadipate enol-lactonase / 4-carboxymuconolactone decarboxylase: OM794_22420.
- 4-Hydroxybenzoate => 3,4-Dihydroxybenzoate. 4-Hydroxybenzoate + Oxygen + NADPH + H+ <=> 3,4-Dihydroxybenzoate + NADP+ + H2O (R01298, EC 1.14.13.2). Catalysed by p-hydroxybenzoate 3-monooxygenase: pobA (OM794_22195).
- Benzoate => (1R,6S)-1,6-Dihydroxycyclohexa-2,4-diene-1-carboxylate. Benzoate + NADPH + H+ + Oxygen <=> (1R,6S)-1,6-Dihydroxycyclohexa-2,4-diene-1-carboxylate + NADP+ (R05622, EC 1.14.12.10). Catalysed by benzoate/toluate 1,2-dioxygenase subunit alpha: OM794_22025; benzoate/toluate 1,2-dioxygenase subunit beta: benB; benzoate/toluate 1,2-dioxygenase reductase component: benC.
- Salicylate => Catechol. Salicylate + Oxygen + NADH + H+ <=> Catechol + CO2 + NAD+ + H2O (R00818, EC 1.14.13.1). Catalysed by salicylate hydroxylase: salA (OM794_22045).
- Phenol => 4-Hydroxybenzoate. 4-Hydroxybenzoate <=> Phenol + CO2 (R01238, EC 4.1.1.61). Catalysed by flavin prenyltransferase: OM794_12560.
- epsilon-Caprolactone => 6-Hydroxyhexanoic acid. epsilon-Caprolactone + H2O <=> 6-Hydroxyhexanoic acid (R03751, EC 3.1.1.17). Catalysed by gluconolactonase: OM794_14590, OM794_16645, OM794_20790.
- 4-Hydroxyphenylacetate => 3,4-Dihydroxyphenylacetate. 4-Hydroxyphenylacetate + Oxygen + NADH + H+ <=> 3,4-Dihydroxyphenylacetate + NAD+ + H2O (R02698, EC 1.14.14.9). Catalysed by 4-hydroxyphenylacetate 3-monooxygenase: OM794_20285.
- 1-Hydroxy-2-naphthoate => Naphthalene-1,2-diol. 1-Hydroxy-2-naphthoate + NADH + H+ + Oxygen <=> Naphthalene-1,2-diol + CO2 + NAD+ + H2O (R05632, EC 1.14.13.1). Catalysed by salicylate hydroxylase: salA.
- 3-(3-Hydroxyphenyl)propanoic acid => 3-(2,3-Dihydroxyphenyl)propanoate. 3-(3-Hydroxyphenyl)propanoic acid + Oxygen + NADH + H+ <=> 3-(2,3-Dihydroxyphenyl)propanoate + H2O + NAD+ (R06786, EC 1.14.13.127). Catalysed by 3-(3-hydroxy-phenyl)propionate hydroxylase: OM794_20695.
- 3-Methylsalicylate => 2,3-Dihydroxytoluene. 3-Methylsalicylate + Oxygen + NADH + H+ <=> 2,3-Dihydroxytoluene + NAD+ + CO2 + H2O (R06915, EC 1.14.13.1). Catalysed by salicylate hydroxylase: salA.
- 1-Hydroxymethylnaphthalene => 1-Naphthaldehyde. 1-Hydroxymethylnaphthalene + NAD+ <=> 1-Naphthaldehyde + NADH + H+ (R06917, EC 1.1.1.1). Catalysed by S-(hydroxymethyl)glutathione dehydrogenase / alcohol dehydrogenase: OM794_16060.
- (2-Naphthyl)methanol => 2-Naphthaldehyde. (2-Naphthyl)methanol + NAD+ <=> 2-Naphthaldehyde + NADH + H+ (R06927, EC 1.1.1.1). Catalysed by S-(hydroxymethyl)glutathione dehydrogenase / alcohol dehydrogenase: OM794_16060.
- 2-Fluorobenzoate => 6-Fluorocyclohexadiene-cis,cis-1,2-diol-1-carboxylate. 2-Fluorobenzoate + NADH + H+ + Oxygen <=> 6-Fluorocyclohexadiene-cis,cis-1,2-diol-1-carboxylate + NAD+ (R08101, EC 1.14.12.10). Catalysed by benzoate/toluate 1,2-dioxygenase subunit alpha: OM794_22025; benzoate/toluate 1,2-dioxygenase subunit beta: benB; benzoate/toluate 1,2-dioxygenase reductase component: benC.
- 3-Fluorobenzoate => 5-Fluorocyclohexadiene-cis,cis-1,2-diol-1-carboxylate. 3-Fluorobenzoate + NADH + H+ + Oxygen <=> 5-Fluorocyclohexadiene-cis,cis-1,2-diol-1-carboxylate + NAD+ (R08109, EC 1.14.12.10). Catalysed by benzoate/toluate 1,2-dioxygenase subunit alpha: OM794_22025; benzoate/toluate 1,2-dioxygenase subunit beta: benB; benzoate/toluate 1,2-dioxygenase reductase component: benC.
- 5-Fluorocyclohexadiene-cis,cis-1,2-diol-1-carboxylate => 4-Fluorocatechol. 5-Fluorocyclohexadiene-cis,cis-1,2-diol-1-carboxylate + NAD+ <=> 4-Fluorocatechol + NADH + CO2 + H+ (R08112, EC 1.3.1.25). Catalysed by dihydroxycyclohexadiene carboxylate dehydrogenase: benD.
- 4-Fluorobenzoate => 4-Fluorocyclohexadiene-cis,cis-1,2-diol-1-carboxylate. 4-Fluorobenzoate + NADH + H+ + Oxygen <=> 4-Fluorocyclohexadiene-cis,cis-1,2-diol-1-carboxylate + NAD+ (R08110, EC 1.14.12.10). Catalysed by benzoate/toluate 1,2-dioxygenase subunit alpha: OM794_22025; benzoate/toluate 1,2-dioxygenase subunit beta: benB; benzoate/toluate 1,2-dioxygenase reductase component: benC.
- 4-Fluorocyclohexadiene-cis,cis-1,2-diol-1-carboxylate => 4-Fluorocatechol. 4-Fluorocyclohexadiene-cis,cis-1,2-diol-1-carboxylate + NAD+ <=> 4-Fluorocatechol + NADH + CO2 + H+ (R08113, EC 1.3.1.25). Catalysed by dihydroxycyclohexadiene carboxylate dehydrogenase: benD.

[Modules complete in this genome]
- Benzoate degradation, benzoate => catechol / methylbenzoate => methylcatechol (M00551)
- Catechol ortho-cleavage, catechol => 3-oxoadipate (M00568)
